Thiamine metabolism in Lactococcus lactis subsp. lactis IO-1
Subsystem of Path2Models BMID000000142629, a genome-scale metabolic model of Lactococcus lactis subsp. lactis IO-1. It holds 11 reactions and 11 genes.
The model assigns no subsystems; reactions are grouped by the KEGG pathway of their KEGG reaction, so a group may be only a fragment of its pathway. Arrows are two-way because the pipeline did not curate directions.

- Thiamin triphosphate + ADP ⇌ ATP + Thiamine diphosphate in the intracellular. ATP:thiamine-diphosphate phosphotransferase (EC 2.7.4.15, 2.7.6.2), encoded by lilo_1828. KEGG R00616.
- H(+) + AMP + Thiamine diphosphate ⇌ ATP + Thiamine in the intracellular. ATP:thiamine diphosphotransferase (EC 2.7.6.2), encoded by lilo_1828. KEGG R00619.
- H2O + Thiamine ⇌ H(+) + 4-amino-5-hydroxymethyl-2-methylpyrimidine + 5-(2-hydroxyethyl)-4-methylthiazole in the intracellular. Thiamin hydrolase (EC 3.5.99.2), encoded by lilo_1761. KEGG R02133.
- H(+) + ADP + 4-amino-2-methyl-5-phosphonatomethylpyrimidine(2-) ⇌ ATP + 4-amino-5-hydroxymethyl-2-methylpyrimidine in the intracellular. ATP:4-amino-5-hydroxymethyl-2-methylpyrimidine 5-phosphotransferase (EC 2.7.1.49), encoded by lilo_1202. KEGG R03471.
- H(+) + ADP + 4-methyl-5-(2-phosphonatooxyethyl)thiazole(2-) ⇌ ATP + 5-(2-hydroxyethyl)-4-methylthiazole in the intracellular. ATP:4-methyl-5-(2-hydroxyethyl)-thiazole 2-phosphotransferase (EC 2.7.1.50), encoded by lilo_1203. KEGG R04448.
- Thiamin triphosphate + H2O ⇌ H(+) + Thiamine diphosphate + phosphate in the intracellular. Thiamin-triphosphate phosphohydrolase (EC 3.6.1.28), encoded by lilo_1828. KEGG R00618.
- L-cysteine zwitterion + [Enzyme]-cysteine ⇌ L-alanine zwitterion + [Enzyme]-S-sulfanylcysteine in the intracellular. L-cysteine:[ThiI] sulfurtransferase (EC 2.8.1.7), encoded by lilo_0426 or lilo_1774 or lilo_1863. KEGG R07460.
- [Enzyme]-S-sulfanylcysteine + C15813 ⇌ C15814 in the intracellular. R07461, encoded by lilo_0342. KEGG R07461.
- 2-Methyl-4-amino-5-hydroxymethylpyrimidine diphosphate + ADP ⇌ ATP + 4-amino-2-methyl-5-phosphonatomethylpyrimidine(2-) in the intracellular. ATP:4-amino-2-methyl-5-phosphomethylpyrimidine phosphotransferase (EC 2.7.4.7), encoded by lilo_1202. KEGG R04509.
- H(+) + 2-Methyl-4-amino-5-hydroxymethylpyrimidine diphosphate + 4-methyl-5-(2-phosphonatooxyethyl)thiazole(2-) ⇌ diphosphate(3-) + thiamine(1+) monophosphate(2-) in the intracellular. 2-methyl-4-amino-5-hydroxymethylpyrimidine-diphosphate:4-methyl-5-(2-phosphoethyl)-thiazole 2-methyl-4-aminopyridine-5-methenyltransferase (EC 2.5.1.3), encoded by lilo_1201. KEGG R03223.
- H(+) + pyruvate + D-glyceraldehyde 3-phosphate ⇌ CO(2) + 1-deoxy-D-xylulose 5-phosphate(2-) in the intracellular. 1-Deoxy-D-xylulose-5-phosphate pyruvate-lyase (carboxylating) (EC 2.2.1.7), encoded by lilo_1399 or lilo_1652. KEGG R05636.

Genes: lilo_1828, lilo_1761, lilo_0342, lilo_0426, lilo_1774, lilo_1863, lilo_1203, lilo_1202, lilo_1201, lilo_1399, lilo_1652